Path2Models BMID000000141128: Histidine metabolism
Organism: Pantoea sp. (strain At-9b)
21 reactions and 36 genes.
The model assigns no subsystems; reactions are grouped by the KEGG pathway of their KEGG reaction, so a group may be only a fragment of its pathway. Arrows are two-way because the pipeline did not curate directions.

1. 4-imidazolone-5-propanoate amidohydrolase (MNXR55662_i), EC 3.5.2.7
   H(+) + H2O + 4-Imidazolone-5-propanoate <-> H(+) + N-formimidoyl-L-glutamate(1-)  (intracellular)
   Genes: Pat9b_1240 or MetaCyc_GI0L_1286_MONOMER

2. N-Formimino-L-glutamate iminohydrolase (MNXR2274_i), EC 3.5.3.13
   H2O + N-formimidoyl-L-glutamate(1-) <-> N-formyl-L-glutamate(2-) + NH4(+)  (intracellular)
   Genes: Pat9b_1239 or MetaCyc_GI0L_1285_MONOMER

3. N-Formyl-L-glutamate amidohydrolase (MNXR31971_i), EC 3.5.1.68
   formate + L-glutamate <-> N-formyl-L-glutamate(2-) + H2O  (intracellular)
   Genes: MetaCyc_GI0L_5390_MONOMER or MetaCyc_GI0L_1287_MONOMER

4. L-histidine ammonia-lyase (urocanate-forming) (MNXR2963_i), EC 4.3.1.3
   NH4(+) + trans-urocanate <-> L-histidine zwitterion  (intracellular)
   Genes: Pat9b_1236 or Pat9b_1246 or MetaCyc_GI0L_1292_MONOMER or MetaCyc_GI0L_1282_MONOMER

5. L-histidine carboxy-lyase (histamine-forming) (MNXR2964_i), EC 4.1.1.22, 4.1.1.28
   H(+) + L-histidine zwitterion <-> CO(2) + histaminium  (intracellular)
   Genes: Pat9b_5732

6. L-histidinal:NAD+ oxidoreductase (MNXR59227_i), EC 1.1.1.23
   H2O + L-histidinal + NAD(+) <-> 2 H(+) + NADH(2-) + L-histidine zwitterion  (intracellular)
   Genes: Pat9b_2563 or Pat9b_4925 or MetaCyc_GI0L_5083_MONOMER or MetaCyc_GI0L_2624_MONOMER

7. Imidazole acetaldehyde:NAD+ oxidoreductase (MNXR3098_i), EC 1.2.1.3
   2 H(+) + NADH(2-) + imidazole-4-acetate <-> imidazole-4-acetaldehyde + H2O + NAD(+)  (intracellular)
   Genes: Pat9b_0931 or Pat9b_1565

8. L-Histidinol:NAD+ oxidoreductase (MNXR58251_i), EC 1.1.1.23
   H(+) + NADH(2-) + L-histidinal <-> L-histidinol(1+) + NAD(+)  (intracellular)
   Genes: Pat9b_2563 or Pat9b_4925 or MetaCyc_GI0L_5083_MONOMER or MetaCyc_GI0L_2624_MONOMER

9. L-Histidinol-phosphate phosphohydrolase (MNXR2969_i), EC 3.1.3.15
   L-histidinol(1+) + phosphate <-> L-histidinol phosphate(1-) + H2O  (intracellular)
   Genes: Pat9b_2565 or MetaCyc_GI0L_2626_MONOMER

10. 5-Amino-2-oxopentanoate:2-oxoglutarate aminotransferase (MNXR31722_i), EC 2.6.1.9
   3-(imidazol-4-yl)-2-oxopropyl phosphate(2-) + L-glutamate <-> L-histidinol phosphate(1-) + 2-oxoglutarate  (intracellular)
   Genes: Pat9b_2564 or MetaCyc_GI0L_2625_MONOMER

11. R00270 (MNXR14553_i)
   H(+) + H2O + 4-oxoglutaramate <-> H(+) + NH4(+) + 2-oxoglutarate  (intracellular)

12. N-Formimino-L-glutamate formiminohydrolase (MNXR33152_i), EC 3.5.3.8
   H2O + N-formimidoyl-L-glutamate(1-) <-> formamide + L-glutamate  (intracellular)
   Genes: Pat9b_1241 or MetaCyc_GI0L_4405_MONOMER or MetaCyc_GI0L_1994_MONOMER or MetaCyc_GI0L_1998_MONOMER

13. R04558 (MNXR31741_i), EC 2.4.2.-, 4.1.3.-
   H(+) + D-erythro-1-(imidazol-4-yl)glycerol 3-phosphate(2-) + 5-amino-1-(5-phospho-D-ribosyl)imidazole-4-carboxamide(2-) + L-glutamate <-> 5-[(5-phospho-1-deoxy-D-ribulos-1-ylimino)methylamino]-1-(5-phospho-D-ribosyl)imidazole-4-carboxamide + L-glutamine zwitterion  (intracellular)
   Genes: Pat9b_2568 or Pat9b_2566 or MetaCyc_GI0L_2629_MONOMER

14. N-(5'-Phospho-D-ribosylformimino)-5-amino-1- (5''-phospho-D-ribosyl)-4-imidazolecarboxamide ketol-isomerase (MNXR4439_i), EC 5.3.1.16
   1-(5-phospho-D-ribosyl)-5-[(5-phospho-D-ribosylamino)methylideneamino]imidazole-4-carboxamide(4-) <-> 5-[(5-phospho-1-deoxy-D-ribulos-1-ylimino)methylamino]-1-(5-phospho-D-ribosyl)imidazole-4-carboxamide  (intracellular)
   Genes: Pat9b_2567 or MetaCyc_GI0L_2628_MONOMER

15. 5-Formiminotetrahydrofolate:L-glutamate N-formiminotransferase (MNXR32839_i), EC 2.1.2.5, 4.3.1.4
   L-glutamate + 5-formimidoyltetrahydrofolate(2-) <-> N-formimidoyl-L-glutamate(1-) + (6S)-5,6,7,8-tetrahydrofolate  (intracellular)
   Genes: Pat9b_1241

16. 4,5-Dihydro-4-oxo-5-imidazolepropanoate hydro-lyase (MNXR56038_i), EC 4.2.1.49
   H(+) + 4-Imidazolone-5-propanoate <-> H(+) + H2O + trans-urocanate  (intracellular)
   Genes: Pat9b_1235 or MetaCyc_GI0L_1281_MONOMER

17. 1-(5-phospho-D-ribosyl)-ATP:diphosphate phospho-alpha-D-ribosyl-transferase (MNXR55088_i), EC 2.4.2.17
   ATP + 5-phosphoribosyl diphosphate <-> diphosphate(3-) + 1-(5-phospho-D-ribosyl)-ATP  (intracellular)
   Genes: Pat9b_2562 or MetaCyc_GI0L_2623_MONOMER

18. Phosphoribosyl-ATP pyrophosphohydrolase (MNXR4426_i), EC 3.6.1.31
   H(+) + diphosphate(3-) + 1-(5-phosphoribosyl)-5'-AMP <-> 1-(5-phospho-D-ribosyl)-ATP + H2O  (intracellular)
   Genes: Pat9b_2569 or MetaCyc_GI0L_2630_MONOMER

19. D-erythro-1-(Imidazol-4-yl)glycerol 3-phosphate hydro-lyase (MNXR3090_i), EC 4.2.1.19
   3-(imidazol-4-yl)-2-oxopropyl phosphate(2-) + H2O <-> D-erythro-1-(imidazol-4-yl)glycerol 3-phosphate(2-)  (intracellular)
   Genes: Pat9b_2565 or MetaCyc_GI0L_2626_MONOMER

20. 1-(5-phospho-D-ribosyl)-AMP 1,6-hydrolase (MNXR4424_i), EC 3.5.4.19
   1-(5-phospho-D-ribosyl)-5-[(5-phospho-D-ribosylamino)methylideneamino]imidazole-4-carboxamide(4-) <-> 1-(5-phosphoribosyl)-5'-AMP + H2O  (intracellular)
   Genes: Pat9b_2569 or MetaCyc_GI0L_2630_MONOMER

21. R04282 (MNXR59621_i)
   H(+) + H2O + 4-Imidazolone-5-propanoate <-> H(+) + formyl-isoglutamine  (intracellular)